One subsystem of AGORA2 Delftia acidovorans SPH 1, a genome-scale metabolic model of Delftia acidovorans SPH 1, version 2.01: 9 reactions and 9 genes.

1. Ferrochelatase, Cytosol
   Fe2+ + Protoporphyrin → 2 H+ + Protoheme  (cytosol)
   Genes: g.1274.peg.1549

2. Heme O synthase, EC 2.5.1.-
   Farnesyl diphosphate + H2O + Protoheme → Heme O + Diphosphate  (cytosol)
   Genes: g.1274.peg.3952

3. glutamate-1-semialdehyde aminotransferase, EC 5.4.3.8
   L-Glutamate 1-semialdehyde ⇌ 5-Amino-4-oxopentanoate  (cytosol)
   Genes: g.1274.peg.774

4. Porphobilinogen Synthase, EC 4.2.1.24
   2 5-Amino-4-oxopentanoate → 2 H2O + H+ + Porphobilinogen  (cytosol)
   Genes: g.1274.peg.3415

5. Hydroxymethylbilane Synthase, EC 2.5.1.61, 4.3.1.8
   H2O + 4 Porphobilinogen → Hydroxymethylbilane + 4 Ammonium  (cytosol)
   Genes: g.1274.peg.1418

6. Uroporphyrinogen-Iii Synthase, EC 4.2.1.75
   Hydroxymethylbilane → H2O + Uroporphyrinogen III  (cytosol)
   Genes: g.1274.peg.1595

7. Uroporphyrinogen Decarboxylase (Uroporphyrinogen Iii), EC 4.1.1.37
   4 H+ + Uroporphyrinogen III → 4 CO2 + Coproporphyrinogen III  (cytosol)
   Genes: g.1274.peg.5045

8. Coproporphyrinogen Oxidase (O2 Required), EC 1.3.3.3
   Coproporphyrinogen III + 2 H+ + O2 → 2 CO2 + 2 H2O + Protoporphyrinogen IX  (cytosol)
   Genes: g.1274.peg.804 or g.1274.peg.2960

9. uroporphyrinogen decarboxylase (uroporphyrinogen I), EC 4.1.1.37
   UroporphyrinogenI + 4 H+ → 4 CO2 + Coproporphyrinogen I  (cytosol)
   Genes: g.1274.peg.5045

Subsystem: Heme synthesis